One subsystem of halo_metacyc_kegg (Halo-GEM), a genome-scale metabolic model of an organism that the file does not name: 5 reactions and 6 genes.

reaction | equation | compartment | EC | gene rule | PMID
orotidine-5'-phosphate decarboxylase;orotidine 5'-phosphate decarboxylase | orotidine 5'-phosphate + H+ => CO2 + UMP | system | 4.1.1.23 | TD01GL001254 | -
orotate phosphoribosyltransferase | orotidine 5'-phosphate + diphosphate <=> orotate + 5-phospho-alpha-D-ribose 1-diphosphate | system | 2.4.2.10 | TD01GL003764 | -
dihydroorotase;dihydrooratase | (S)-dihydroorotate + H2O <=> N-carbamoyl-L-aspartate + H+ | system | 3.5.2.3 | TD01GL000039 or TD01GL001902 | -
aspartate transcarbamylase;aspartate carbamoyltransferase | carbamoyl phosphate + L-aspartate <=> N-carbamoyl-L-aspartate + H+ + phosphate | system | 2.1.3.2 | TD01GL000039 | -
carbamoyl-phosphate synthetase;glutamine-dependent carbamoyl-phosphate synthase;carbamoyl-phosphate synthase (glutamine-hydrolysing);carbamoyl phosphate synthase;carbamoyl phosphate synthetase | 2 ATP + L-glutamine + hydrogencarbonate + H2O => 2 ADP + carbamoyl phosphate + L-glutamate + 2 H+ + phosphate | system | 6.3.5.5 | TD01GL000039 or TD01GL000350 or TD01GL000351 | -

Subsystem: UMP biosynthesis III